SRR9219929.asm1 (Gibbons-Lab/2021_microbiome_course_data): Threonine and Lysine Metabolism
Organism: an organism or community that the file does not name
16 reactions and 22 genes.
The model file names no subsystems; reactions are grouped by the subsystem or pathway that their identifiers have in BiGG, VMH, KEGG or MetaCyc, so a group may be only a fragment of its pathway.

1. Aminopropanol dehydrogenase reversible (APPLDHr), EC 1.1.1.75, 2.3.1.37
   Aminoacetone + H+ + NADH <-> 1-Aminopropan-2-ol + NAD+  (cytosol)
   Rhea 16517, 16518; KEGG R03759; MetaNetX MNXR95894

2. Aspartate kinase (ASPK), EC 2.7.2.4
   L-Aspartate + ATP <-> 4-Phospho-L-aspartate + ADP  (cytosol)
   Genes: k141_105_12 or k141_315_19 or k141_328_34
   Rhea 23776, 23777; KEGG R00480; MetaNetX MNXR96085

3. Aspartate-semialdehyde dehydrogenase (ASAD), EC 1.2.1.11
   L-Aspartate 4-semialdehyde + NADP+ + Phosphate <-> 4-Phospho-L-aspartate + H+ + NADPH  (cytosol)
   Genes: k141_370_10
   Rhea 24284, 24285; KEGG R02291; MetaNetX MNXR96039

4. L-allo-threonine dehydrogenase (ATHRDHr), EC 1.1.1.381
   L-Allo-threonine + NADP+ <-> L-2-Amino-3-oxobutanoate + H+ + NADPH  (cytosol)
   Rhea 30055, 30056; KEGG R10851; MetaNetX MNXR96121

5. Homoserine dehydrogenase (NADPH) (HSDy), EC 1.1.1.3
   L-Homoserine + NADP+ <-> L-Aspartate 4-semialdehyde + H+ + NADPH  (cytosol)
   Genes: k141_105_12 or k141_315_19 or k141_330_43
   Rhea 15761, 15762; KEGG R01775; MetaNetX MNXR100734

6. Dihydrodipicolinate synthase (DHDPS)
   L-Aspartate 4-semialdehyde + Pyruvate -> 2,3-Dihydrodipicolinate + 2 H2O + H+  (cytosol)
   Genes: k141_126_13 or k141_315_5
   Rhea 14845, 14846; MetaNetX MNXR125801

7. Dihydrodipicolinate reductase (NADPH) (DHDPRy), EC 1.3.1.26
   2,3-Dihydrodipicolinate + H+ + NADPH -> NADP+ + 2,3,4,5-Tetrahydrodipicolinate  (cytosol)
   Genes: k141_315_6
   MetaNetX MNXR134418

8. Tetrahydrodipicolinate succinylase (THDPS), EC 2.3.1.117
   H2O + Succinyl-CoA + 2,3,4,5-Tetrahydrodipicolinate -> CoA + N-Succinyl-2-L-amino-6-oxoheptanedioate  (cytosol)
   Rhea 17325, 17326; KEGG R04365; MetaNetX MNXR104806

9. Succinyldiaminopimelate transaminase (SDPTA), EC 2.6.1.17
   2-Oxoglutarate + N-Succinyl-LL-2,6-diaminoheptanedioate <-> L-Glutamate + N-Succinyl-2-L-amino-6-oxoheptanedioate  (cytosol)
   Genes: k141_168_15 or k141_188_14 or k141_285_11 or k141_47_32 or k141_97_90
   Rhea 11960, 11961; KEGG R04475; MetaNetX MNXR104301

10. Succinyl-diaminopimelate desuccinylase (SDPDS), EC 3.5.1.18
   H2O + N-Succinyl-LL-2,6-diaminoheptanedioate -> LL-2,6-Diaminoheptanedioate + Succinate  (cytosol)
   Genes: k141_251_4
   Rhea 22608, 22609; KEGG R02734; MetaNetX MNXR104300

11. Diaminopimelate epimerase (DAPE), EC 5.1.1.7
   LL-2,6-Diaminoheptanedioate <-> Meso-2,6-Diaminoheptanedioate  (cytosol)
   Genes: k141_102_7 or k141_315_15
   Rhea 15393, 15394; KEGG R02735; MetaNetX MNXR97143

12. Diaminopimelate decarboxylase (DAPDC), EC 4.1.1.20
   Meso-2,6-Diaminoheptanedioate + H+ -> CO2 + L-Lysine  (cytosol)
   Genes: k141_188_9
   Rhea 15101, 15102; KEGG R00451; MetaNetX MNXR97141

13. Lysine decarboxylase (LYSDC), EC 4.1.1.18
   H+ + L-Lysine -> 1,5-Diaminopentane + CO2  (cytosol)
   Genes: k141_401_10 or k141_41_37
   Rhea 22352, 22353; KEGG R00462; MetaNetX MNXR101256

14. L-allo-Threonine Aldolase (THRA2)
   L-Allo-threonine -> Acetaldehyde + Glycine  (cytosol)
   Genes: k141_306_13

15. Threonine synthase (THRS), EC 4.2.3.1
   H2O + O-Phospho-L-homoserine -> Phosphate + L-Threonine  (cytosol)
   Genes: k141_246_1
   Rhea 10840, 10841; KEGG R01466; MetaNetX MNXR104846

16. Threonine aldolase (THRA), EC 4.1.2.48, 4.1.2.5
   L-Threonine -> Acetaldehyde + Glycine  (cytosol)
   Genes: k141_306_13 or k141_398_3
   Rhea 19625, 19626; KEGG R00751; MetaNetX MNXR104833

Genes: k141_370_10, k141_105_12, k141_315_19, k141_328_34, k141_188_9, k141_102_7, k141_315_15, k141_315_6, k141_126_13, k141_315_5, k141_330_43, k141_401_10, k141_41_37, k141_251_4, k141_168_15, k141_188_14, k141_285_11, k141_47_32, k141_97_90, k141_306_13, k141_398_3, k141_246_1